One subsystem of Lactobacillus agilis strain UMNLA4 (Tjmoutinho/Lactobacillus), a genome-scale metabolic model of Ligilactobacillus agilis: 4 reactions and 3 genes.
The model file names no subsystems; reactions are grouped by the subsystem or pathway that their identifiers have in BiGG, VMH, KEGG or MetaCyc, so a group may be only a fragment of its pathway.

reaction | equation | compartment | EC | gene rule | PMID
(R)-Glycerate:NAD+ oxidoreductase | NAD + Glycerate <-> NADH + H+ + Tartronate semialdehyde | cytosol | 1.1.1.60 | 1601_._18_._peg_._205 or 1601_._18_._peg_._205 | -
(R)-Glycerate:NADP+ oxidoreductase | NADP + Glycerate <-> NADPH + H+ + Tartronate semialdehyde | cytosol | 1.1.1.60 | 1601_._18_._peg_._205 or 1601_._18_._peg_._205 | -
glycine synthase | NAD + Glycine + Tetrahydrofolate <-> NADH + CO2 + NH3 + 5-10-Methylenetetrahydrofolate | cytosol | 1.4.4.2, 1.8.1.4, 2.1.2.10 | 1601_._18_._peg_._829 | -
hydroxypyruvate carboxy-lyase (glycolaldehyde-forming) | H+ + Hydroxypyruvate <-> CO2 + Glycolaldehyde | cytosol | 4.1.1.40 | 1601_._18_._peg_._898 | -

Genes: 1601_._18_._peg_._205, 1601_._18_._peg_._829, 1601_._18_._peg_._898

Subsystem: Glyoxylate and dicarboxylate metabolism